One subsystem of iSB619_model (bjyurkovich/escher-interactive), a genome-scale metabolic model of an organism or community that the file does not name: 10 reactions and 2 genes.

reaction | equation | compartment | EC | gene rule | PMID
Glycerophosphodiester phosphodiesterase (Glycerophosphocholine) | H2O + Sn-Glycero-3-phosphocholine → Choline + Glycerol 3-phosphate + H+ | cytosol | 3.1.4.2, 3.1.4.46 | None [SA_RS00325] or None [SA_RS04665] or None [SA_RS08690] or None [SA_RS05490] or None [SA_RS01285] | -
Glycerol-3-phosphate cytidylyltransferase | CTP + Glycerol 3-phosphate + H+ → Diphosphate + CDPglycerol | cytosol | 2.7.7.39 | None [SA_RS03430] | -
Glycerol-3-phosphate dehydrogenase (menaquinone-8) | Glycerol 3-phosphate + Menaquinone 8 → Dihydroxyacetone phosphate + Menaquinol 8 | cytosol | - | None [SA_RS06450] | -
Alkaline phosphatase | H2O + Dihydroxyacetone phosphate → Phosphate + Dihydroxyacetone | cytosol | 3.1.3, 3.1.3.1, 3.1.3.2 | None [SA_RS13880] | -
Glycerol-3-phosphate dehydrogenase (demethylmenaquinone-8) | Glycerol 3-phosphate + 2-Demethylmenaquinone 8 → Dihydroxyacetone phosphate + 2-Demethylmenaquinol 8 | cytosol | 1.1.99.5 | None [SA_RS06450] | -
Glycerophosphodiester phosphodiesterase (Glycerophosphoethanolamine) | H2O + Sn-Glycero-3-phosphoethanolamine → Glycerol 3-phosphate + Ethanolamine + H+ | cytosol | 3.1.4.2, 3.1.4.46 | None [SA_RS00325] or None [SA_RS04665] or None [SA_RS08690] or None [SA_RS05490] or None [SA_RS01285] | -
Glycerophosphodiester phosphodiesterase (Glycerophosphoserine) | Glycerophosphoserine + H2O → Glycerol 3-phosphate + L-Serine + H+ | cytosol | 3.1.4.46 | None [SA_RS00325] or None [SA_RS04665] or None [SA_RS08690] or None [SA_RS05490] or None [SA_RS01285] | -
Glycerophosphodiester phosphodiesterase (Glycerophosphoglycerol) | Glycerophosphoglycerol + H2O → Glycerol + Glycerol 3-phosphate + H+ | cytosol | 3.1.4.46 | None [SA_RS00325] or None [SA_RS04665] or None [SA_RS08690] or None [SA_RS05490] or None [SA_RS01285] | -
Glycerol kinase | ATP + Glycerol → Glycerol 3-phosphate + H+ + ADP | cytosol | 2.7.1.30 | glpK [SA_RS06445] | -
Glycerophosphodiester phosphodiesterase (Glycerophosphoinositol) | H2O + Sn-Glycero-3-phospho-1-inositol → Myo-Inositol + Glycerol 3-phosphate + H+ | cytosol | 3.1.4.44 | None [SA_RS00325] or None [SA_RS04665] or None [SA_RS08690] or None [SA_RS05490] or None [SA_RS01285] | -

Subsystem: Glycerolipid Metabolism